One subsystem of ccme_p (ZOROLOLO/Chroococcidiopsis_GEM), a genome-scale metabolic model of an organism or community that the file does not name: 3 reactions and 4 genes.

reaction | equation | compartment | EC | gene rule | PMID
pyruvate:NAD+ 2-oxidoreductase (CoA-acetylating) | Pyruvate + NAD + CoA -> CO2 + NADH + Acetyl-CoA | cytosol | 1.8.1.4 | NZ_CP083761_1_814 and NZ_CP083761_1_940 | -
ATP:acetate phosphotransferase | ATP + Acetate <-> ADP + Acetylphosphate | cytosol | 2.7.2.1 | NZ_CP083761_1_1234 or NZ_CP083761_1_2898 | -
ATP:propanoate phosphotransferase | ATP + Propionate <-> ADP + Propionyl phosphate | cytosol | 2.7.2.15, 2.7.2.1 | NZ_CP083761_1_1234 or NZ_CP083761_1_2898 | -

Genes: NZ_CP083761_1_814, NZ_CP083761_1_940, NZ_CP083761_1_1234, NZ_CP083761_1_2898

Subsystem: pyruvate fermentation to acetate II